Cardiolipin Biosynthesis CL(a-13:0/15:0/a-17:0/20:0) (SMP0678839)

Organism: Rattus norvegicus
Category: Metabolite Pathway / Metabolic
Propagated by homology from SMP0232151

Summary
Cardiolipin (CL) is an important component of the inner mitochondrial membrane where it constitutes about 20% of the total lipid composition. It is essential for the optimal function of numerous enzymes that are involved in mitochondrial energy metabolism (Wikipedia). Cardiolipin biosynthesis occurs mainly in the mitochondria, but there also exists an alternative synthesis route for CDP-diacylglycerol that takes place in the endoplasmic reticulum. This second route may supplement this pathway. All membrane-localized enzymes are coloured dark green in the image. First, dihydroxyacetone phosphate (or glycerone phosphate) from glycolysis is used by the cytosolic enzyme glycerol-3-phosphate dehydrogenase [NAD(+)] to synthesize sn-glycerol 3-phosphate. Second, the mitochondrial outer membrane enzyme glycerol-3-phosphate acyltransferase esterifies an acyl-group to the sn-1 position of sn-glycerol 3-phosphate to form 1-acyl-sn-glycerol 3-phosphate (lysophosphatidic acid or LPA). Third, the enzyme 1-acyl-sn-glycerol-3-phosphate acyltransferase converts LPA into phosphatidic acid (PA or 1,2-diacyl-sn-glycerol 3-phosphate) by esterifying an acyl-group to the sn-2 position of the glycerol backbone. PA is then transferred to the inner mitochondrial membrane to continue cardiolipin synthesis. Fourth, magnesium-dependent phosphatidate cytidylyltransferase catalyzes the conversion of PA into CDP-diacylglycerol. Fifth, CDP-diacylglycerol--glycerol-3-phosphate 3-phosphatidyltransferase synthesizes phosphatidylglycerophosphate (PGP). Sixth, phosphatidylglycerophosphatase and protein-tyrosine phosphatase dephosphorylates PGP to form phosphatidylglycerol (PG). Last, cardiolipin synthase catalyzes the synthesis of cardiolipin by transferring a phosphatidyl group from a second CDP-diacylglycerol to PG. It requires a divalent metal cation cofactor.

References
PMID 15057822, PMID 22673903, PMID 15489334, PMID 15632090